Carbohydrates and related molecules in an organism or community that the file does not name
Subsystem of GCF_964241105.1 (pascalaldo/bigg_models_data), a genome-scale metabolic model of an organism or community that the file does not name. It holds 8 reactions and 6 genes.
The model file names no subsystems; reactions are grouped by the subsystem or pathway that their identifiers have in BiGG, VMH, KEGG or MetaCyc, so a group may be only a fragment of its pathway.

reaction | equation | compartment | EC | gene rule | PMID
BG_CELLB: Beta glucosidase  cellobiose | Cellobiose + H2O => 2 D-Glucose | extracellular space | 3.2.1.21, 3.2.1.74 | CLOINNGCF_964241105_10070 or CLOINNGCF_964241105_17685 | -
BG_MADG: Beta glucosidase  methyl alpha D glucoside | H2O + Alpha Methyl D glucoside => D-Glucose + Methanol | extracellular space | 3.2.1.21 | CLOINNGCF_964241105_17685 | -
BG_MBDG: Beta glucosidase | H2O + Beta Methylglucoside => D-Glucose + Methanol | extracellular space | 3.2.1.21 | CLOINNGCF_964241105_17685 | -
GLXCBL: Glyoxalate carboligase | 2 Glyoxylate + H+ => 2 Hydroxy 3 oxopropanoate + CO2 | cytosol | 4.1.1.47 | - | -
HOXPRx: 2 hydroxy 3 oxopropionate reductase  NAD | (R)-Glycerate + NAD+ <=> 2 Hydroxy 3 oxopropanoate + H+ + NADH | cytosol | 1.1.1.60 | CLOINNGCF_964241105_14665 | -
INSCR: Inositol catabolic reactions  lumped | 2-Inosose + ATP => ADP + Dihydroxyacetone phosphate + 2 H+ + Malonate semialdehyde | cytosol | - | CLOINNGCF_964241105_03920 | -
PGMT_B: B phosphoglucomutase | Beta D glucose 6 phosphate <=> Beta D Glucose 1 phosphate | cytosol | 5.4.2.6 | CLOINNGCF_964241105_17650 | -
S6PG: Salicin 6 phosphate glucohydrolase | H2O + Salicin 6-phosphate => 2 Hydroxymethyl phenol + D-Glucose 6-phosphate | cytosol | 3.2.1.86 | CLOINNGCF_964241105_13840 or CLOINNGCF_964241105_17685 or (CLOINNGCF_964241105_13840 and CLOINNGCF_964241105_17685) | -

Genes: CLOINNGCF_964241105_10070, CLOINNGCF_964241105_17685, CLOINNGCF_964241105_14665, CLOINNGCF_964241105_03920, CLOINNGCF_964241105_17650, CLOINNGCF_964241105_13840